One subsystem of 698955.3 (emmamglass/bacterialvaginosis_interactions), a genome-scale metabolic model of Gardnerella vaginalis 55152: 3 reactions and 5 genes.
The model file names no subsystems; reactions are grouped by the subsystem or pathway that their identifiers have in BiGG, VMH, KEGG or MetaCyc, so a group may be only a fragment of its pathway.
Identifiers like gvh:HMPREF9231_0806 are KEGG genes, often of other species, which seem to stand in for this genome's matching genes.

reaction | equation | compartment | EC | gene rule | PMID
ATP:carbamate phosphotransferase | Carbamate + ATP <=> ADP + Carbamoylphosphate | cytosol | 2.7.2.2 | gvh:HMPREF9231_0806 or gvh:HMPREF9231_0807 or haxi:HAALTHF_04080n | -
reduced ferredoxin:dinitrogen oxidoreductase (ATP-hydrolysing) | N2 + 16 H2O + 16 ATP + 8 Reducedferredoxin <=> H2 + 16 ADP + 16 Phosphate + 2 NH3 + 6 H+ + 8 Oxidizedferredoxin | cytosol | 1.18.6.1 | cyp:PCC8801_1785 | -
ammonium-hydroxide:NADP+ oxidoreductase | Nitrite + 3 NADH + 4 H+ => NH4OH + H2O + 3 NAD | cytosol | 1.7.1.4 | mah:MEALZ_2286 | -

Subsystem: Nitrogen metabolism